Shewanella_baltica_S30_bc25_testmultiplegenomes (TheMEMOLab/SalmonMicrobialGenomeAtlas_SMGA): Glycerophospholipid metabolism (part 2 of 2)
Organism: Shewanella baltica
153 reactions and 31 genes.

82. isotetradecanoyl-CDPdiacylglycerolsn-glycerol-3-phosphate 3-phosphatidyltransferase (PGSAI14)
   CDP-1,2-diisotetradecanoylglycerol (12-methyl-tridecanoyl, iso-C14) + Glycerol 3-phosphate → CMP + H+ + Phosphatidylglycerophosphate (12-methyltridecanoyl, iso-C14)  (cytosol)
   Genes: Shewanella_baltica_S30_bc25__testmultiplegenomes.RAST.CDS.1808

83. isotetradecanoyl-Phosphatidylglycerophosphate phosphohydrolase (PGPPI14)
   H2O + Phosphatidylglycerophosphate (12-methyltridecanoyl, iso-C14) → Phosphatidylglycerol (12-methyltridecanoyl, iso-C14) + phosphate  (cytosol)
   Genes: Shewanella_baltica_S30_bc25__testmultiplegenomes.RAST.CDS.1171 or Shewanella_baltica_S30_bc25__testmultiplegenomes.RAST.CDS.369

84. isopentadecanoyl-CDPdiacylglycerolsn-glycerol-3-phosphate 3-phosphatidyltransferase (PGSAI15)
   CDP-1,2-diisopentadecanoylglycerol (13-methyl-tetradecanoyl, iso-C15) + Glycerol 3-phosphate → CMP + H+ + Phosphatidylglycerophosphate (13-methyltetradecanoyl, iso-C15)  (cytosol)
   Genes: Shewanella_baltica_S30_bc25__testmultiplegenomes.RAST.CDS.1808

85. isopentadecanoyl-Phosphatidylglycerophosphate phosphohydrolase (PGPPI15)
   H2O + Phosphatidylglycerophosphate (13-methyltetradecanoyl, iso-C15) → Phosphatidylglycerol (13-methyltetradecanoyl, iso-C15) + phosphate  (cytosol)
   Genes: Shewanella_baltica_S30_bc25__testmultiplegenomes.RAST.CDS.1171 or Shewanella_baltica_S30_bc25__testmultiplegenomes.RAST.CDS.369

86. isohexadecanoyl-CDPdiacylglycerolsn-glycerol-3-phosphate 3-phosphatidyltransferase (PGSAI16)
   CDP-1,2-diisohexadecanoylglycerol (14-methyl-pentadecanoyl, iso-C16) + Glycerol 3-phosphate → CMP + H+ + Phosphatidylglycerophosphate (14-methylpentadecanoyl, iso-C16)  (cytosol)
   Genes: Shewanella_baltica_S30_bc25__testmultiplegenomes.RAST.CDS.1808

87. isohexadecanoyl-Phosphatidylglycerophosphate phosphohydrolase (PGPPI16)
   H2O + Phosphatidylglycerophosphate (14-methylpentadecanoyl, iso-C16) → Phosphatidylglycerol (14-methylpentadecanoyl, iso-C16) + phosphate  (cytosol)
   Genes: Shewanella_baltica_S30_bc25__testmultiplegenomes.RAST.CDS.1171 or Shewanella_baltica_S30_bc25__testmultiplegenomes.RAST.CDS.369

88. isoheptadecanoyl-CDPdiacylglycerolsn-glycerol-3-phosphate 3-phosphatidyltransferase (PGSAI17)
   CDP-1,2-diisoheptadecanoylglycerol (15-methyl-hexadecanoyl, iso-C17) + Glycerol 3-phosphate → CMP + H+ + Phosphatidylglycerophosphate (15-methyl-hexadecanoyl, iso-C17)  (cytosol)
   Genes: Shewanella_baltica_S30_bc25__testmultiplegenomes.RAST.CDS.1808

89. isoheptadecanoyl-Phosphatidylglycerophosphate phosphohydrolase (PGPPI17)
   H2O + Phosphatidylglycerophosphate (15-methyl-hexadecanoyl, iso-C17) → Phosphatidylglycerol (15-methyl-hexadecanoyl, iso-C17) + phosphate  (cytosol)
   Genes: Shewanella_baltica_S30_bc25__testmultiplegenomes.RAST.CDS.1171 or Shewanella_baltica_S30_bc25__testmultiplegenomes.RAST.CDS.369

90. diacylglycerol kinase (n-C18:1) (DAGK181)
   1,2-Diacyl-sn-glycerol (dioctadec-11-enoyl, n-C18:1) + ATP → ADP + H+ + 1,2-dioctadec-11-enoyl-sn-glycerol 3-phosphate  (cytosol)
   Genes: Shewanella_baltica_S30_bc25__testmultiplegenomes.RAST.CDS.2641

91. Glycerophosphodiester Phosphodiesterase (Glycerophosphocholine) (GPDDA1), EC 3.1.4.2, 3.1.4.46
   sn-Glycero-3-phosphocholine + H2O → Choline + Glycerol 3-phosphate + H+  (cytosol)
   Genes: Shewanella_baltica_S30_bc25__testmultiplegenomes.RAST.CDS.98 or Shewanella_baltica_S30_bc25__testmultiplegenomes.RAST.CDS.734 or Shewanella_baltica_S30_bc25__testmultiplegenomes.RAST.CDS.576

92. Glycerophosphodiester phosphodiesterase (Glycerophosphoserine) (GPDDA3), EC 3.1.4.46
   Glycerophosphoserine + H2O → Glycerol 3-phosphate + H+ + L-serine  (cytosol)
   Genes: Shewanella_baltica_S30_bc25__testmultiplegenomes.RAST.CDS.98 or Shewanella_baltica_S30_bc25__testmultiplegenomes.RAST.CDS.734 or Shewanella_baltica_S30_bc25__testmultiplegenomes.RAST.CDS.576

93. anteisopentadecanoyl-CDPdiacylglycerol-serine O-phosphatidyltransferase (PSSAAI15)
   CDP-1,2-dianteisopentadecanoylglycerol (12-methyl-tetradecanoyl, anteiso-C15) + L-serine → CMP + H+ + Phosphatidylserine (12-methyl-tetradecanoyl, anteiso-C15)  (cytosol)
   Genes: Shewanella_baltica_S30_bc25__testmultiplegenomes.RAST.CDS.3473 or Shewanella_baltica_S30_bc25__testmultiplegenomes.RAST.CDS.2303

94. anteisopentadecanoyl-phosphatidylserine decarboxylase (PSDAI15)
   H+ + Phosphatidylserine (12-methyl-tetradecanoyl, anteiso-C15) → CO2 + Phosphatidylethanolamine (12-methyl-tetradecanoyl, anteiso-C15)  (cytosol)
   Genes: Shewanella_baltica_S30_bc25__testmultiplegenomes.RAST.CDS.579

95. anteisoheptadecanoyl-CDPdiacylglycerol-serine O-phosphatidyltransferase (PSSAAI17)
   CDP-1,2-dianteisoheptadecanoylglycerol (14-methyl-hexadecanoyl, anteiso-C17) + L-serine → CMP + H+ + Phosphatidylserine (14-methyl-hexadecanoyl, anteiso-C17)  (cytosol)
   Genes: Shewanella_baltica_S30_bc25__testmultiplegenomes.RAST.CDS.3473 or Shewanella_baltica_S30_bc25__testmultiplegenomes.RAST.CDS.2303

96. anteisoheptadecanoyl-phosphatidylserine decarboxylase (PSDAI17)
   H+ + Phosphatidylserine (14-methyl-hexadecanoyl, anteiso-C17) → CO2 + Phosphatidylethanolamine (14-methyl-hexadecanoyl, anteiso-C17)  (cytosol)
   Genes: Shewanella_baltica_S30_bc25__testmultiplegenomes.RAST.CDS.579

97. isotetradecanoyl-CDPdiacylglycerol-serine O-phosphatidyltransferase (PSSAI14)
   CDP-1,2-diisotetradecanoylglycerol (12-methyl-tridecanoyl, iso-C14) + L-serine → CMP + H+ + Phosphatidylserine (12-methyl-tridecanoyl, iso-C14)  (cytosol)
   Genes: Shewanella_baltica_S30_bc25__testmultiplegenomes.RAST.CDS.3473 or Shewanella_baltica_S30_bc25__testmultiplegenomes.RAST.CDS.2303

98. isotetradecanoyl-phosphatidylserine decarboxylase (PSDI14)
   H+ + Phosphatidylserine (12-methyl-tridecanoyl, iso-C14) → CO2 + Phosphatidylethanolamine (12-methyl-tridecanoyl, iso-C14)  (cytosol)
   Genes: Shewanella_baltica_S30_bc25__testmultiplegenomes.RAST.CDS.579

99. isopentadecanoyl-CDPdiacylglycerol-serine O-phosphatidyltransferase (PSSAI15)
   CDP-1,2-diisopentadecanoylglycerol (13-methyl-tetradecanoyl, iso-C15) + L-serine → CMP + H+ + Phosphatidylserine (13-methyl-tetradecanoyl, iso-C15)  (cytosol)
   Genes: Shewanella_baltica_S30_bc25__testmultiplegenomes.RAST.CDS.2303 or Shewanella_baltica_S30_bc25__testmultiplegenomes.RAST.CDS.3473

100. isopentadecanoyl-phosphatidylserine decarboxylase (PSDI15)
   H+ + Phosphatidylserine (13-methyl-tetradecanoyl, iso-C15) → CO2 + Phosphatidylethanolamine (13-methyl-tetradecanoyl, iso-C15)  (cytosol)
   Genes: Shewanella_baltica_S30_bc25__testmultiplegenomes.RAST.CDS.579

101. isohexadecanoyl-CDPdiacylglycerol-serine O-phosphatidyltransferase (PSSAI16)
   CDP-1,2-diisohexadecanoylglycerol (14-methyl-pentadecanoyl, iso-C16) + L-serine → CMP + H+ + Phosphatidylserine (14-methyl-pentadecanoyl, iso-C16)  (cytosol)
   Genes: Shewanella_baltica_S30_bc25__testmultiplegenomes.RAST.CDS.3473 or Shewanella_baltica_S30_bc25__testmultiplegenomes.RAST.CDS.2303

102. isohexadecanoyl-phosphatidylserine decarboxylase (PSDI16)
   H+ + Phosphatidylserine (14-methyl-pentadecanoyl, iso-C16) → CO2 + Phosphatidylethanolamine (14-methyl-pentadecanoyl, iso-C16)  (cytosol)
   Genes: Shewanella_baltica_S30_bc25__testmultiplegenomes.RAST.CDS.579

103. isoheptadecanoyl-CDPdiacylglycerol-serine O-phosphatidyltransferase (PSSAI17)
   CDP-1,2-diisoheptadecanoylglycerol (15-methyl-hexadecanoyl, iso-C17) + L-serine → CMP + H+ + Phosphatidylserine (15-methyl-hexadecanoyl, iso-C17)  (cytosol)
   Genes: Shewanella_baltica_S30_bc25__testmultiplegenomes.RAST.CDS.3473 or Shewanella_baltica_S30_bc25__testmultiplegenomes.RAST.CDS.2303

104. isoheptadecanoyl-phosphatidylserine decarboxylase (PSDI17)
   H+ + Phosphatidylserine (15-methyl-hexadecanoyl, iso-C17) → CO2 + Phosphatidylethanolamine (15-methyl-hexadecanoyl, iso-C17)  (cytosol)
   Genes: Shewanella_baltica_S30_bc25__testmultiplegenomes.RAST.CDS.579

105. anteisoheptadecanoyl-Diacylglycerol kinase (IAHDGK)
   1,2-Dianteisoheptadecanoyl-sn-glycerol + ATP → ADP + H+ + 1,2-dianteisoheptadecanoyl-sn-glycerol 3-phosphate (14-methyl-hexadecanoyl, anteiso-C17)  (cytosol)
   Genes: Shewanella_baltica_S30_bc25__testmultiplegenomes.RAST.CDS.2641

106. anteisoheptadecanoyl-phosphatidate cytidylyltransferase (DASYNAI17)
   CTP + H+ + 1,2-dianteisoheptadecanoyl-sn-glycerol 3-phosphate (14-methyl-hexadecanoyl, anteiso-C17) → CDP-1,2-dianteisoheptadecanoylglycerol (14-methyl-hexadecanoyl, anteiso-C17) + Diphosphate  (cytosol)
   Genes: Shewanella_baltica_S30_bc25__testmultiplegenomes.RAST.CDS.3067

107. anteisopentadecanoyl-Diacylglycerol kinase (IAPDGK)
   1,2-Dianteisopentadecanoyl-sn-glycerol + ATP → ADP + H+ + 1,2-dianteisopentadecanoyl-sn-glycerol 3-phosphate (12-methyl-tetradecanoyl, anteiso-C15)  (cytosol)
   Genes: Shewanella_baltica_S30_bc25__testmultiplegenomes.RAST.CDS.2641

108. anteisopentadecanoyl-phosphatidate cytidylyltransferase (DASYNAI15)
   CTP + H+ + 1,2-dianteisopentadecanoyl-sn-glycerol 3-phosphate (12-methyl-tetradecanoyl, anteiso-C15) → CDP-1,2-dianteisopentadecanoylglycerol (12-methyl-tetradecanoyl, anteiso-C15) + Diphosphate  (cytosol)
   Genes: Shewanella_baltica_S30_bc25__testmultiplegenomes.RAST.CDS.3067

109. isoheptadecanoyl-Diacylglycerol kinase (IHDGK)
   1,2-Diisoheptadecanoyl-sn-glycerol + ATP → ADP + H+ + 1,2-diisoheptadecanoyl-sn-glycerol 3-phosphate (15-methyl-hexadecanoyl, iso-C17)  (cytosol)
   Genes: Shewanella_baltica_S30_bc25__testmultiplegenomes.RAST.CDS.2641

110. isoheptadecanoyl-phosphatidate cytidylyltransferase (DASYNI17)
   CTP + H+ + 1,2-diisoheptadecanoyl-sn-glycerol 3-phosphate (15-methyl-hexadecanoyl, iso-C17) → CDP-1,2-diisoheptadecanoylglycerol (15-methyl-hexadecanoyl, iso-C17) + Diphosphate  (cytosol)
   Genes: Shewanella_baltica_S30_bc25__testmultiplegenomes.RAST.CDS.3067

111. isohexadecanoyl-Diacylglycerol kinase (IHXDGK)
   1,2-Diisohexadecanoyl-sn-glycerol + ATP → ADP + H+ + 1,2-diisohexadecanoyl-sn-glycerol 3-phosphate (14-methyl-pentadecanoyl, iso-C16)  (cytosol)
   Genes: Shewanella_baltica_S30_bc25__testmultiplegenomes.RAST.CDS.2641

112. isohexadecanoyl-phosphatidate cytidylyltransferase (DASYNI16)
   CTP + H+ + 1,2-diisohexadecanoyl-sn-glycerol 3-phosphate (14-methyl-pentadecanoyl, iso-C16) → CDP-1,2-diisohexadecanoylglycerol (14-methyl-pentadecanoyl, iso-C16) + Diphosphate  (cytosol)
   Genes: Shewanella_baltica_S30_bc25__testmultiplegenomes.RAST.CDS.3067

113. isopentadecanoyl-Diacylglycerol kinase (IPDGK)
   1,2-Diisopentadecanoyl-sn-glycerol + ATP → ADP + H+ + 1,2-diisopentadecanoyl-sn-glycerol 3-phosphate (13-methyl-tetradecanoyl, iso-C15)  (cytosol)
   Genes: Shewanella_baltica_S30_bc25__testmultiplegenomes.RAST.CDS.2641

114. isopentadecanoyl-phosphatidate cytidylyltransferase (DASYNI15)
   CTP + H+ + 1,2-diisopentadecanoyl-sn-glycerol 3-phosphate (13-methyl-tetradecanoyl, iso-C15) → CDP-1,2-diisopentadecanoylglycerol (13-methyl-tetradecanoyl, iso-C15) + Diphosphate  (cytosol)
   Genes: Shewanella_baltica_S30_bc25__testmultiplegenomes.RAST.CDS.3067

115. isotetradecanoyl-Diacylglycerol kinase (ITDGK)
   1,2-Diisotetradecanoyl-sn-glycerol + ATP → ADP + H+ + 1,2-diisotetradecanoyl-sn-glycerol 3-phosphate (12-methyl-tridecanoyl, iso-C14)  (cytosol)
   Genes: Shewanella_baltica_S30_bc25__testmultiplegenomes.RAST.CDS.2641

116. isotetradecanoyl-phosphatidate cytidylyltransferase (DASYNI14)
   CTP + H+ + 1,2-diisotetradecanoyl-sn-glycerol 3-phosphate (12-methyl-tridecanoyl, iso-C14) → CDP-1,2-diisotetradecanoylglycerol (12-methyl-tridecanoyl, iso-C14) + Diphosphate  (cytosol)
   Genes: Shewanella_baltica_S30_bc25__testmultiplegenomes.RAST.CDS.3067

117. Lysophospholipase L1 (2-acylglycerophosphoethanolamine, n-C12:0) (LPLIPAL1E120)
   1-Acyl-sn-glycero-3-phosphoethanolamine (n-C12:0) + H2O → laurate + sn-Glycero-3-phosphoethanolamine + H+  (cytosol)
   Genes: Shewanella_baltica_S30_bc25__testmultiplegenomes.RAST.CDS.991 or Shewanella_baltica_S30_bc25__testmultiplegenomes.RAST.CDS.4612

118. Glycerophosphodiester phosphodiesterase (Glycerophosphoethanolamine) (GPDDA2), EC 3.1.4.2, 3.1.4.46
   sn-Glycero-3-phosphoethanolamine + H2O → Ethanolamine + Glycerol 3-phosphate + H+  (cytosol)
   Genes: Shewanella_baltica_S30_bc25__testmultiplegenomes.RAST.CDS.576 or Shewanella_baltica_S30_bc25__testmultiplegenomes.RAST.CDS.734 or Shewanella_baltica_S30_bc25__testmultiplegenomes.RAST.CDS.98

119. Lysophospholipase L1 (2-acylglycerophosphoethanolamine, n-C14:0) (LPLIPAL1E140)
   1-Acyl-sn-glycero-3-phosphoethanolamine (n-C14:0) + H2O → sn-Glycero-3-phosphoethanolamine + H+ + tetradecanoate (n-C14:0)  (cytosol)
   Genes: Shewanella_baltica_S30_bc25__testmultiplegenomes.RAST.CDS.991 or Shewanella_baltica_S30_bc25__testmultiplegenomes.RAST.CDS.4612

120. Lysophospholipase L1 (2-acylglycerophosphoethanolamine, n-C14:1) (LPLIPAL1E141)
   1-Acyl-sn-glycero-3-phosphoethanolamine (n-C14:1) + H2O → sn-Glycero-3-phosphoethanolamine + H+ + tetradecenoate (n-C14:1)  (cytosol)
   Genes: Shewanella_baltica_S30_bc25__testmultiplegenomes.RAST.CDS.991 or Shewanella_baltica_S30_bc25__testmultiplegenomes.RAST.CDS.4612

121. Lysophospholipase L1 (2-acylglycerophosphoethanolamine, n-C16:0) (LPLIPAL1E160)
   1-Acyl-sn-glycero-3-phosphoethanolamine (n-C16:0) + H2O → sn-Glycero-3-phosphoethanolamine + H+ + Hexadecanoate (n-C16:0)  (cytosol)
   Genes: Shewanella_baltica_S30_bc25__testmultiplegenomes.RAST.CDS.991 or Shewanella_baltica_S30_bc25__testmultiplegenomes.RAST.CDS.4612

122. Lysophospholipase L1 (2-acylglycerophosphoethanolamine, n-C16:1) (LPLIPAL1E161)
   1-Acyl-sn-glycero-3-phosphoethanolamine (n-C16:1) + H2O → sn-Glycero-3-phosphoethanolamine + H+ + Hexadecenoate (n-C16:1)  (cytosol)
   Genes: Shewanella_baltica_S30_bc25__testmultiplegenomes.RAST.CDS.991 or Shewanella_baltica_S30_bc25__testmultiplegenomes.RAST.CDS.4612

123. Lysophospholipase L1 (2-acylglycerophosphoglycerol, n-C12:0) (LPLIPAL1G120)
   1-Acyl-sn-glycero-3-phosphoglycerol (n-C12:0) + H2O → laurate + Glycerophosphoglycerol + H+  (cytosol)
   Genes: Shewanella_baltica_S30_bc25__testmultiplegenomes.RAST.CDS.991 or Shewanella_baltica_S30_bc25__testmultiplegenomes.RAST.CDS.4612

124. Glycerophosphodiester phosphodiesterase (Glycerophosphoglycerol) (GPDDA4), EC 3.1.4.46
   Glycerophosphoglycerol + H2O → Glycerol 3-phosphate + Glycerol + H+  (cytosol)
   Genes: Shewanella_baltica_S30_bc25__testmultiplegenomes.RAST.CDS.576 or Shewanella_baltica_S30_bc25__testmultiplegenomes.RAST.CDS.734 or Shewanella_baltica_S30_bc25__testmultiplegenomes.RAST.CDS.98

125. Glycerol dehydrogenase (GLYCDx), EC 1.1.1.6
   Glycerol + NAD+ → glycerone + H+ + NADH  (cytosol)
   Genes: Shewanella_baltica_S30_bc25__testmultiplegenomes.RAST.CDS.3584

126. Glycerol Kinase (GLYK), EC 2.7.1.30
   ATP + Glycerol → ADP + Glycerol 3-phosphate + H+  (cytosol)
   Genes: Shewanella_baltica_S30_bc25__testmultiplegenomes.RAST.CDS.4183

127. Lysophospholipase L1 (2-acylglycerophosphoglycerol, n-C14:0) (LPLIPAL1G140)
   1-Acyl-sn-glycero-3-phosphoglycerol (n-C14:0) + H2O → Glycerophosphoglycerol + H+ + tetradecanoate (n-C14:0)  (cytosol)
   Genes: Shewanella_baltica_S30_bc25__testmultiplegenomes.RAST.CDS.991 or Shewanella_baltica_S30_bc25__testmultiplegenomes.RAST.CDS.4612

128. Lysophospholipase L1 (2-acylglycerophosphoglycerol, n-C14:1) (LPLIPAL1G141)
   1-Acyl-sn-glycero-3-phosphoglycerol (n-C14:1) + H2O → Glycerophosphoglycerol + H+ + tetradecenoate (n-C14:1)  (cytosol)
   Genes: Shewanella_baltica_S30_bc25__testmultiplegenomes.RAST.CDS.991 or Shewanella_baltica_S30_bc25__testmultiplegenomes.RAST.CDS.4612

129. Lysophospholipase L1 (2-acylglycerophosphoglycerol, n-C16:0) (LPLIPAL1G160)
   1-Acyl-sn-glycero-3-phosphoglycerol (n-C16:0) + H2O → Glycerophosphoglycerol + H+ + Hexadecanoate (n-C16:0)  (cytosol)
   Genes: Shewanella_baltica_S30_bc25__testmultiplegenomes.RAST.CDS.991 or Shewanella_baltica_S30_bc25__testmultiplegenomes.RAST.CDS.4612

130. Lysophospholipase L1 (2-acylglycerophosphoglycerol, n-C16:1) (LPLIPAL1G161)
   1-Acyl-sn-glycero-3-phosphoglycerol (n-C16:1) + H2O → Glycerophosphoglycerol + H+ + Hexadecenoate (n-C16:1)  (cytosol)
   Genes: Shewanella_baltica_S30_bc25__testmultiplegenomes.RAST.CDS.991 or Shewanella_baltica_S30_bc25__testmultiplegenomes.RAST.CDS.4612

131. Lysophospholipase L1 (2-acylglycerophosphoglycerol, n-C18:0) (LPLIPAL1G180)
   1-Acyl-sn-glycero-3-phosphoglycerol (n-C18:0) + H2O → Glycerophosphoglycerol + H+ + octadecanoate (n-C18:0)  (cytosol)
   Genes: Shewanella_baltica_S30_bc25__testmultiplegenomes.RAST.CDS.991 or Shewanella_baltica_S30_bc25__testmultiplegenomes.RAST.CDS.4612

132. Lysophospholipase L1 (2-acylglycerophosphoglycerol, n-C18:1) (LPLIPAL1G181)
   1-Acyl-sn-glycero-3-phosphoglycerol (n-C18:1) + H2O → Glycerophosphoglycerol + H+ + octadecenoate (n-C18:1)  (cytosol)
   Genes: Shewanella_baltica_S30_bc25__testmultiplegenomes.RAST.CDS.991 or Shewanella_baltica_S30_bc25__testmultiplegenomes.RAST.CDS.4612

133. Lysophospholipase L2 (2-acylglycerophosphotidate, n-C12:0) (LPLIPAL2A120), EC 3.1.1.5
   2-dodecanoyl-sn-glycerol 3-phosphate + H2O → laurate + Glycerol 3-phosphate + 2 H+  (cytosol)
   Genes: Shewanella_baltica_S30_bc25__testmultiplegenomes.RAST.CDS.991 or Shewanella_baltica_S30_bc25__testmultiplegenomes.RAST.CDS.4612

134. Lysophospholipase L2 (2-acylglycerophosphotidate, n-C14:0) (LPLIPAL2A140), EC 3.1.1.5
   2-tetradecanoyl-sn-glycerol 3-phosphate + H2O → Glycerol 3-phosphate + 2 H+ + tetradecanoate (n-C14:0)  (cytosol)
   Genes: Shewanella_baltica_S30_bc25__testmultiplegenomes.RAST.CDS.991 or Shewanella_baltica_S30_bc25__testmultiplegenomes.RAST.CDS.4612

135. Lysophospholipase L2 (2-acylglycerophosphotidate, n-C14:1) (LPLIPAL2A141), EC 3.1.1.5
   2-tetradec-7-enoyl-sn-glycerol 3-phosphate + H2O → Glycerol 3-phosphate + 2 H+ + tetradecenoate (n-C14:1)  (cytosol)
   Genes: Shewanella_baltica_S30_bc25__testmultiplegenomes.RAST.CDS.991 or Shewanella_baltica_S30_bc25__testmultiplegenomes.RAST.CDS.4612

136. Lysophospholipase L2 (2-acylglycerophosphotidate, n-C16:0) (LPLIPAL2A160), EC 3.1.1.5
   2-hexadecanoyl-sn-glycerol 3-phosphate + H2O → Glycerol 3-phosphate + 2 H+ + Hexadecanoate (n-C16:0)  (cytosol)
   Genes: Shewanella_baltica_S30_bc25__testmultiplegenomes.RAST.CDS.991 or Shewanella_baltica_S30_bc25__testmultiplegenomes.RAST.CDS.4612

137. Lysophospholipase L2 (2-acylglycerophosphotidate, n-C16:1) (LPLIPAL2A161)
   2-hexadec-9-enoyl-sn-glycerol 3-phosphate + H2O → Glycerol 3-phosphate + 2 H+ + Hexadecenoate (n-C16:1)  (cytosol)
   Genes: Shewanella_baltica_S30_bc25__testmultiplegenomes.RAST.CDS.991 or Shewanella_baltica_S30_bc25__testmultiplegenomes.RAST.CDS.4612

138. Lysophospholipase L2 (2-acylglycerophosphotidate, n-C18:1) (LPLIPAL2A181)
   2-octadec-11-enoyl-sn-glycerol 3-phosphate + H2O → Glycerol 3-phosphate + 2 H+ + octadecenoate (n-C18:1)  (cytosol)
   Genes: Shewanella_baltica_S30_bc25__testmultiplegenomes.RAST.CDS.991 or Shewanella_baltica_S30_bc25__testmultiplegenomes.RAST.CDS.4612

139. Lysophospholipase L2 (2-acylglycerophosphoethanolamine, n-C12:0) (LPLIPAL2E120)
   2-Acyl-sn-glycero-3-phosphoethanolamine (n-C12:0) + H2O → laurate + sn-Glycero-3-phosphoethanolamine + H+  (cytosol)
   Genes: Shewanella_baltica_S30_bc25__testmultiplegenomes.RAST.CDS.991 or Shewanella_baltica_S30_bc25__testmultiplegenomes.RAST.CDS.4612

140. Lysophospholipase L2 (2-acylglycerophosphoethanolamine, n-C14:0) (LPLIPAL2E140)
   2-Acyl-sn-glycero-3-phosphoethanolamine (n-C14:0) + H2O → sn-Glycero-3-phosphoethanolamine + H+ + tetradecanoate (n-C14:0)  (cytosol)
   Genes: Shewanella_baltica_S30_bc25__testmultiplegenomes.RAST.CDS.991 or Shewanella_baltica_S30_bc25__testmultiplegenomes.RAST.CDS.4612

141. Lysophospholipase L2 (2-acylglycerophosphoethanolamine, n-C14:1) (LPLIPAL2E141)
   2-Acyl-sn-glycero-3-phosphoethanolamine (n-C14:1) + H2O → sn-Glycero-3-phosphoethanolamine + H+ + tetradecenoate (n-C14:1)  (cytosol)
   Genes: Shewanella_baltica_S30_bc25__testmultiplegenomes.RAST.CDS.991 or Shewanella_baltica_S30_bc25__testmultiplegenomes.RAST.CDS.4612

142. Lysophospholipase L2 (2-acylglycerophosphoethanolamine, n-C16:0) (LPLIPAL2E160), EC 3.1.1.5
   2-Acyl-sn-glycero-3-phosphoethanolamine (n-C16:0) + H2O → sn-Glycero-3-phosphoethanolamine + H+ + Hexadecanoate (n-C16:0)  (cytosol)
   Genes: Shewanella_baltica_S30_bc25__testmultiplegenomes.RAST.CDS.991 or Shewanella_baltica_S30_bc25__testmultiplegenomes.RAST.CDS.4612

143. Lysophospholipase L2 (2-acylglycerophosphoethanolamine, n-C16:1) (LPLIPAL2E161)
   2-Acyl-sn-glycero-3-phosphoethanolamine (n-C16:1) + H2O → sn-Glycero-3-phosphoethanolamine + H+ + Hexadecenoate (n-C16:1)  (cytosol)
   Genes: Shewanella_baltica_S30_bc25__testmultiplegenomes.RAST.CDS.991 or Shewanella_baltica_S30_bc25__testmultiplegenomes.RAST.CDS.4612

144. Lysophospholipase L2 (2-acylglycerophosphoethanolamine, n-C18:0) (LPLIPAL2E180), EC 3.1.1.5
   2-Acyl-sn-glycero-3-phosphoethanolamine (n-C18:0) + H2O → sn-Glycero-3-phosphoethanolamine + H+ + octadecanoate (n-C18:0)  (cytosol)
   Genes: Shewanella_baltica_S30_bc25__testmultiplegenomes.RAST.CDS.991 or Shewanella_baltica_S30_bc25__testmultiplegenomes.RAST.CDS.4612

145. Lysophospholipase L2 (2-acylglycerophosphoethanolamine, n-C18:1) (LPLIPAL2E181)
   2-Acyl-sn-glycero-3-phosphoethanolamine (n-C18:1) + H2O → sn-Glycero-3-phosphoethanolamine + H+ + octadecenoate (n-C18:1)  (cytosol)
   Genes: Shewanella_baltica_S30_bc25__testmultiplegenomes.RAST.CDS.991 or Shewanella_baltica_S30_bc25__testmultiplegenomes.RAST.CDS.4612

146. Lysophospholipase L2 (2-acylglycerophosphoglycerol, n-C12:0) (LPLIPAL2G120)
   2-Acyl-sn-glycero-3-phosphoglycerol (n-C12:0) + H2O → laurate + Glycerophosphoglycerol + H+  (cytosol)
   Genes: Shewanella_baltica_S30_bc25__testmultiplegenomes.RAST.CDS.991 or Shewanella_baltica_S30_bc25__testmultiplegenomes.RAST.CDS.4612

147. Lysophospholipase L2 (2-acylglycerophosphoglycerol, n-C14:0) (LPLIPAL2G140)
   2-Acyl-sn-glycero-3-phosphoglycerol (n-C14:0) + H2O → Glycerophosphoglycerol + H+ + tetradecanoate (n-C14:0)  (cytosol)
   Genes: Shewanella_baltica_S30_bc25__testmultiplegenomes.RAST.CDS.991 or Shewanella_baltica_S30_bc25__testmultiplegenomes.RAST.CDS.4612

148. Lysophospholipase L2 (2-acylglycerophosphoglycerol, n-C14:1) (LPLIPAL2G141)
   2-Acyl-sn-glycero-3-phosphoglycerol (n-C14:1) + H2O → Glycerophosphoglycerol + H+ + tetradecenoate (n-C14:1)  (cytosol)
   Genes: Shewanella_baltica_S30_bc25__testmultiplegenomes.RAST.CDS.991 or Shewanella_baltica_S30_bc25__testmultiplegenomes.RAST.CDS.4612

149. Lysophospholipase L2 (2-acylglycerophosphoglycerol, n-C16:0) (LPLIPAL2G160)
   2-Acyl-sn-glycero-3-phosphoglycerol (n-C16:0) + H2O → Glycerophosphoglycerol + H+ + Hexadecanoate (n-C16:0)  (cytosol)
   Genes: Shewanella_baltica_S30_bc25__testmultiplegenomes.RAST.CDS.991 or Shewanella_baltica_S30_bc25__testmultiplegenomes.RAST.CDS.4612

150. Lysophospholipase L2 (2-acylglycerophosphoglycerol, n-C16:1) (LPLIPAL2G161)
   2-Acyl-sn-glycero-3-phosphoglycerol (n-C16:1) + H2O → Glycerophosphoglycerol + H+ + Hexadecenoate (n-C16:1)  (cytosol)
   Genes: Shewanella_baltica_S30_bc25__testmultiplegenomes.RAST.CDS.991 or Shewanella_baltica_S30_bc25__testmultiplegenomes.RAST.CDS.4612

151. Lysophospholipase L2 (2-acylglycerophosphoglycerol, n-C18:0) (LPLIPAL2G180)
   2-Acyl-sn-glycero-3-phosphoglycerol (n-C18:0) + H2O → Glycerophosphoglycerol + H+ + octadecanoate (n-C18:0)  (cytosol)
   Genes: Shewanella_baltica_S30_bc25__testmultiplegenomes.RAST.CDS.991 or Shewanella_baltica_S30_bc25__testmultiplegenomes.RAST.CDS.4612

152. Lysophospholipase L2 (2-acylglycerophosphoglycerol, n-C18:1) (LPLIPAL2G181)
   2-Acyl-sn-glycero-3-phosphoglycerol (n-C18:1) + H2O → Glycerophosphoglycerol + H+ + octadecenoate (n-C18:1)  (cytosol)
   Genes: Shewanella_baltica_S30_bc25__testmultiplegenomes.RAST.CDS.991 or Shewanella_baltica_S30_bc25__testmultiplegenomes.RAST.CDS.4612

153. Malonyl-ACP synthase (MALACPS)
   Acetoacetyl-ACP + CO2 + CoA → Acetyl-CoA + H+ + Malonyl-[acyl-carrier protein]  (cytosol)
   Genes: Shewanella_baltica_S30_bc25__testmultiplegenomes.RAST.CDS.1712 or Shewanella_baltica_S30_bc25__testmultiplegenomes.RAST.CDS.2783